Valine, leucine and isoleucine degradation in [Eubacterium] ramulus (metagenomic species pangenome msp_0299)
Subsystem of Gut microbiome atlas model msp_0299, a genome-scale metabolic model of [Eubacterium] ramulus (metagenomic species pangenome msp_0299). It holds 14 reactions.
The model file names no subsystems; reactions are grouped by the subsystem or pathway that their identifiers have in BiGG, VMH, KEGG or MetaCyc, so a group may be only a fragment of its pathway.

1. (R)-2-Methyl-3-oxopropanoyl-CoA CoA-carbonylmutase, EC 5.4.99.2
   L-methylmalonyl-CoA <-> Succinyl-CoA  (cytosol)

2. Propanoyl-CoA:acetyl-CoA C-acyltransferase, EC 2.3.1.16
   CoA + 2-Methylacetoacetyl-CoA -> Acetyl-CoA + Propionyl-CoA  (cytosol)

3. Propanoyl-CoA:carbon-dioxide ligase (ADP-forming), EC 6.4.1.3
   ATP + Propionyl-CoA + H2CO3 -> ADP + Phosphate + H+ + D-methylmalonyl-CoA  (cytosol)

4. (R)-2-Methyl-3-oxopropanoyl-CoA 2-epimerase, EC 5.1.99.1
   L-methylmalonyl-CoA <-> D-methylmalonyl-CoA  (cytosol)

5. L-Leucine:2-oxoglutarate aminotransferase, EC 2.6.1.42, 2.6.1.6, 2.6.1.67
   2-Oxoglutarate + L-Leucine <-> L-Glutamate + 4MOP  (cytosol)

6. L-Valine:2-oxoglutarate aminotransferase, EC 2.6.1.42, 2.6.1.6
   2-Oxoglutarate + L-Valine <-> L-Glutamate + 3-Methyl-2-oxobutanoate  (cytosol)

7. L-Isoleucine:2-oxoglutarate aminotransferase, EC 2.6.1.42
   2-Oxoglutarate + L-Isoleucine <-> L-Glutamate + 3MOP  (cytosol)

8. (S)-3-methyl-2-oxopentanoate:ferredoxin oxidoreductase(decarboxylating, EC 1.2.7.7
   CoA + 3MOP + 2 Oxidizedferredoxin <-> CO2 + H+ + 2-Methylbutyryl-CoA + 2 Reducedferredoxin  (cytosol)

9. 3-methyl-2-oxobutanoate:ferredoxin oxidoreductase(decarboxylating, EC 1.2.7.7
   CoA + 3-Methyl-2-oxobutanoate + 2 Oxidizedferredoxin <-> CO2 + H+ + Isobutyryl-CoA + 2 Reducedferredoxin  (cytosol)

10. 4-methyl-2-oxopentanoate:ferredoxin oxidoreductase (decarboxylating, EC 1.2.7.7
   CoA + 4MOP + 2 Oxidizedferredoxin <-> CO2 + H+ + Isovaleryl-CoA + 2 Reducedferredoxin  (cytosol)

11. 3-Hydroxyisopentyl-CoA hydro-lyase, EC 4.2.1.17
   3-Hydroxyisovaleryl-CoA -> H2O + Dimethylacryloyl-CoA  (cytosol)

12. 3-Methylbutanoyl-CoA:(acceptor) 2,3-oxidoreductase, EC 1.3.99.3, 1.3.99.10
   FADH2 + Dimethylacryloyl-CoA -> FAD + Isovaleryl-CoA  (cytosol)

13. (2S,3S)-3-Hydroxy-2-methylbutanoyl-CoA hydro-liase, EC 4.2.1.17
   2-methyl-3-hydroxy-butyryl-CoA <-> H2O + Tiglyl-CoA  (cytosol)

14. (S)-3-Hydroxyisobutyryl-CoA hydro-lyase, EC 4.2.1.17
   H2O + Methacrylyl-CoA <-> (S)-3-Hydroxyisobutyryl-CoA  (cytosol)